iSMUL-20150609-smul33 (euba/BacArena): transport (part 1 of 2)
Organism: an organism or community that the file does not name
258 reactions and 157 genes.

1. Ferredoxin:menaquinone reductase EC-1.6.5.3
   a reduced ferredoxin [cytosol] + menaquinone-6 [cytosol] + 6 H+ [cytosol] -> 4 H+ [periplasm] + menaquinol-6 [cytosol] + an oxidized ferredoxin [cytosol]
   Genes: SMUL_0200 and SMUL_0199 and SMUL_0195 and SMUL_0196 and SMUL_0197 and SMUL_0198 and SMUL_0201 and SMUL_0202 and SMUL_0203 and SMUL_0204 and SMUL_0205 and SMUL_0206 and SMUL_0207 and SMUL_0208

2. branched chain amino acid transport protein AzlD None
   L-lysine [periplasm] -> L-lysine [cytosol]
   Genes: SMUL_2201 or SMUL_2202 or SMUL_0727 or SMUL_1462

3. branched chain amino acid transport protein AzlD None
   L-methionine [periplasm] -> L-methionine [cytosol]
   Genes: SMUL_2201 or SMUL_2202 or SMUL_0727 or SMUL_1462

4. branched chain amino acid transport protein AzlD None
   L-valine [periplasm] -> L-valine [cytosol]
   Genes: SMUL_2201 or SMUL_2202 or SMUL_0727 or SMUL_1462

5. branched chain amino acid transport protein AzlD None
   L-isoleucine [periplasm] -> L-isoleucine [cytosol]
   Genes: SMUL_2201 or SMUL_2202 or SMUL_0727 or SMUL_1462

6. branched chain amino acid transport protein AzlD None
   L-glutamate [periplasm] -> L-glutamate [cytosol]
   Genes: SMUL_2201 or SMUL_2202 or SMUL_0727 or SMUL_1462

7. branched chain amino acid transport protein AzlD None
   L-histidine [periplasm] -> L-histidine [cytosol]
   Genes: SMUL_2201 or SMUL_2202 or SMUL_0727 or SMUL_1462

8. branched chain amino acid transport protein AzlD None
   L-serine [periplasm] -> L-serine [cytosol]
   Genes: SMUL_2201 or SMUL_2202 or SMUL_0727 or SMUL_1462

9. branched chain amino acid transport protein AzlD None
   L-tryptophan [periplasm] -> L-tryptophan [cytosol]
   Genes: SMUL_2201 or SMUL_2202 or SMUL_0727 or SMUL_1462

10. branched chain amino acid transport protein AzlD None
   glycine [periplasm] -> glycine [cytosol]
   Genes: SMUL_2201 or SMUL_2202 or SMUL_0727 or SMUL_1462

11. branched chain amino acid transport protein AzlD None
   L-proline [periplasm] -> L-proline [cytosol]
   Genes: SMUL_2201 or SMUL_2202 or SMUL_0727 or SMUL_1462

12. branched chain amino acid transport protein AzlD None
   L-leucine [periplasm] -> L-leucine [cytosol]
   Genes: SMUL_2201 or SMUL_2202 or SMUL_0727 or SMUL_1462

13. branched chain amino acid transport protein AzlD None
   L-glutamine [periplasm] -> L-glutamine [cytosol]
   Genes: SMUL_2201 or SMUL_2202 or SMUL_0727 or SMUL_1462

14. branched chain amino acid transport protein AzlD None
   L-tyrosine [periplasm] -> L-tyrosine [cytosol]
   Genes: SMUL_2201 or SMUL_2202 or SMUL_0727 or SMUL_1462

15. branched chain amino acid transport protein AzlD None
   L-cysteine [periplasm] -> L-cysteine [cytosol]
   Genes: SMUL_2201 or SMUL_2202 or SMUL_0727 or SMUL_1462

16. branched chain amino acid transport protein AzlD None
   L-phenylalanine [periplasm] -> L-phenylalanine [cytosol]
   Genes: SMUL_2201 or SMUL_2202 or SMUL_0727 or SMUL_1462

17. branched chain amino acid transport protein AzlD None
   L-asparagine [periplasm] -> L-asparagine [cytosol]
   Genes: SMUL_2201 or SMUL_2202 or SMUL_0727 or SMUL_1462

18. branched chain amino acid transport protein AzlD None
   L-arginine [periplasm] -> L-arginine [cytosol]
   Genes: SMUL_2201 or SMUL_2202 or SMUL_0727 or SMUL_1462

19. oligopeptide transport system permease protein None
   L-alanyl-L-leucine [periplasm] + H+ [periplasm] -> H+ [cytosol] + L-alanyl-L-leucine [cytosol]
   Genes: SMUL_0581

20. oligopeptide transport system permease protein None
   H+ [periplasm] + L-alanyl-glycine [periplasm] -> H+ [cytosol] + L-alanyl-glycine [cytosol]
   Genes: SMUL_0581

21. oligopeptide transport system permease protein None
   H+ [periplasm] + glycyl-L-asparagine [periplasm] -> glycyl-L-asparagine [cytosol] + H+ [cytosol]
   Genes: SMUL_0581

22. oligopeptide transport system permease protein None
   H+ [periplasm] + L-cysteinyl-glycine [periplasm] -> H+ [cytosol] + L-cysteinyl-glycine [cytosol]
   Genes: SMUL_0581

23. oligopeptide transport system permease protein None
   H+ [periplasm] + glycyl-L-proline [periplasm] -> H+ [cytosol] + glycyl-L-proline [cytosol]
   Genes: SMUL_0581

24. oligopeptide transport system permease protein None
   H+ [periplasm] + L-alanyl-L-threonine [periplasm] -> H+ [cytosol] + L-alanyl-L-threonine [cytosol]
   Genes: SMUL_0581

25. oligopeptide transport system permease protein None
   H+ [periplasm] + L-alanyl-L-aspartate [periplasm] -> H+ [cytosol] + L-alanyl-L-aspartate [cytosol]
   Genes: SMUL_0581

26. oligopeptide transport system permease protein None
   glycyl-L-aspartate [periplasm] + H+ [periplasm] -> H+ [cytosol] + glycyl-L-aspartate [cytosol]
   Genes: SMUL_0581

27. oligopeptide transport system permease protein None
   H+ [periplasm] + L-alanyl-L-glutamine [periplasm] -> H+ [cytosol] + L-alanyl-L-glutamine [cytosol]
   Genes: SMUL_0581

28. oligopeptide transport system permease protein None
   H+ [periplasm] + glycyl-L-glutamine [periplasm] -> H+ [cytosol] + glycyl-L-glutamine [cytosol]
   Genes: SMUL_0581

29. oligopeptide transport system permease protein None
   H+ [periplasm] + glycyl-L-methionine [periplasm] -> H+ [cytosol] + glycyl-L-methionine [cytosol]
   Genes: SMUL_0581

30. oligopeptide transport system permease protein None
   H+ [periplasm] + L-alanyl-L-histidine [periplasm] -> H+ [cytosol] + L-alanyl-L-histidine [cytosol]
   Genes: SMUL_0581

31. oligopeptide transport system permease protein None
   H+ [periplasm] + glycyl-L-glutamate [periplasm] -> H+ [cytosol] + glycyl-L-glutamate [cytosol]
   Genes: SMUL_0581

32. oligopeptide transport system permease protein None
   H+ [periplasm] + L-alanyl-L-glutamate [periplasm] -> H+ [cytosol] + L-alanyl-L-glutamate [cytosol]
   Genes: SMUL_0581

33. oligopeptide transport system permease protein None
   H+ [periplasm] + D-alanyl-D-alanine [periplasm] -> H+ [cytosol] + D-alanyl-D-alanine [cytosol]
   Genes: SMUL_0581

34. oligopeptide transport system permease protein None
   H+ [periplasm] + L-methionyl-L-alanine dipeptide [periplasm] -> H+ [cytosol] + L-methionyl-L-alanine dipeptide [cytosol]
   Genes: SMUL_0581

35. homoserinethreonine exporter, RhtB-like None
   L-homoserine [cytosol] -> L-homoserine [periplasm]
   Genes: SMUL_2160 or SMUL_2163

36. TRANS-RXN-114 None
   phosphate [periplasm] + H+ [periplasm] -> H+ [cytosol] + phosphate [cytosol]
   Genes: SMUL_2585 and SMUL_2586

37. lipid A export ATP-bindingpermease protein MsbA-like None
   ATP [cytosol] -> ATP [periplasm]
   Genes: SMUL_1565 or SMUL_1125

38. predicted ABC transporter of a standard alpha amino acid None
   ATP [cytosol] + H2O [cytosol] + L-lysine [periplasm] -> ADP [cytosol] + L-lysine [cytosol] + H+ [cytosol] + phosphate [cytosol]
   Genes: (SMUL_0467 and SMUL_0466 and SMUL_0465 and SMUL_0464) or (SMUL_1614 and SMUL_1613 and SMUL_1612) or (SMUL_0643 and SMUL_0642 and SMUL_0641 and SMUL_0640) or SMUL_0639 or SMUL_1615 or SMUL_0463

39. predicted ABC transporter of a standard alpha amino acid None
   ATP [cytosol] + H2O [cytosol] + L-methionine [periplasm] -> ADP [cytosol] + phosphate [cytosol] + L-methionine [cytosol] + H+ [cytosol]
   Genes: (SMUL_0467 and SMUL_0466 and SMUL_0465 and SMUL_0464) or (SMUL_1614 and SMUL_1613 and SMUL_1612) or (SMUL_0643 and SMUL_0642 and SMUL_0641 and SMUL_0640) or SMUL_0639 or SMUL_1615 or SMUL_0463

40. predicted ABC transporter of a standard alpha amino acid None
   L-valine [periplasm] + ATP [cytosol] + H2O [cytosol] -> L-valine [cytosol] + ADP [cytosol] + H+ [cytosol] + phosphate [cytosol]
   Genes: (SMUL_0467 and SMUL_0466 and SMUL_0465 and SMUL_0464) or (SMUL_1614 and SMUL_1613 and SMUL_1612) or (SMUL_0643 and SMUL_0642 and SMUL_0641 and SMUL_0640) or SMUL_0639 or SMUL_1615 or SMUL_0463

41. predicted ABC transporter of a standard alpha amino acid None
   ATP [cytosol] + L-isoleucine [periplasm] + H2O [cytosol] -> ADP [cytosol] + H+ [cytosol] + phosphate [cytosol] + L-isoleucine [cytosol]
   Genes: (SMUL_0467 and SMUL_0466 and SMUL_0465 and SMUL_0464) or (SMUL_1614 and SMUL_1613 and SMUL_1612) or (SMUL_0643 and SMUL_0642 and SMUL_0641 and SMUL_0640) or SMUL_0639 or SMUL_1615 or SMUL_0463

42. predicted ABC transporter of a standard alpha amino acid None
   ATP [cytosol] + H2O [cytosol] + L-glutamate [periplasm] -> ADP [cytosol] + H+ [cytosol] + phosphate [cytosol] + L-glutamate [cytosol]
   Genes: (SMUL_0467 and SMUL_0466 and SMUL_0465 and SMUL_0464) or (SMUL_1614 and SMUL_1613 and SMUL_1612) or (SMUL_0643 and SMUL_0642 and SMUL_0641 and SMUL_0640) or SMUL_0639 or SMUL_1615 or SMUL_0463

43. predicted ABC transporter of a standard alpha amino acid None
   ATP [cytosol] + H2O [cytosol] + L-histidine [periplasm] -> ADP [cytosol] + phosphate [cytosol] + L-histidine [cytosol] + H+ [cytosol]
   Genes: (SMUL_0467 and SMUL_0466 and SMUL_0465 and SMUL_0464) or (SMUL_1614 and SMUL_1613 and SMUL_1612) or (SMUL_0643 and SMUL_0642 and SMUL_0641 and SMUL_0640) or SMUL_0639 or SMUL_1615 or SMUL_0463

44. predicted ABC transporter of a standard alpha amino acid None
   L-serine [periplasm] + ATP [cytosol] + H2O [cytosol] -> ADP [cytosol] + H+ [cytosol] + phosphate [cytosol] + L-serine [cytosol]
   Genes: (SMUL_0467 and SMUL_0466 and SMUL_0465 and SMUL_0464) or (SMUL_1614 and SMUL_1613 and SMUL_1612) or (SMUL_0643 and SMUL_0642 and SMUL_0641 and SMUL_0640) or SMUL_0639 or SMUL_1615 or SMUL_0463

45. predicted ABC transporter of a standard alpha amino acid None
   ATP [cytosol] + L-tryptophan [periplasm] + H2O [cytosol] -> L-tryptophan [cytosol] + ADP [cytosol] + H+ [cytosol] + phosphate [cytosol]
   Genes: (SMUL_0467 and SMUL_0466 and SMUL_0465 and SMUL_0464) or (SMUL_1614 and SMUL_1613 and SMUL_1612) or (SMUL_0643 and SMUL_0642 and SMUL_0641 and SMUL_0640) or SMUL_0639 or SMUL_1615 or SMUL_0463

46. predicted ABC transporter of a standard alpha amino acid None
   ATP [cytosol] + H2O [cytosol] + glycine [periplasm] -> glycine [cytosol] + ADP [cytosol] + H+ [cytosol] + phosphate [cytosol]
   Genes: (SMUL_0467 and SMUL_0466 and SMUL_0465 and SMUL_0464) or (SMUL_1614 and SMUL_1613 and SMUL_1612) or (SMUL_0643 and SMUL_0642 and SMUL_0641 and SMUL_0640) or SMUL_0639 or SMUL_1615 or SMUL_0463

47. predicted ABC transporter of a standard alpha amino acid None
   ATP [cytosol] + H2O [cytosol] + L-proline [periplasm] -> L-proline [cytosol] + ADP [cytosol] + phosphate [cytosol] + H+ [cytosol]
   Genes: (SMUL_0467 and SMUL_0466 and SMUL_0465 and SMUL_0464) or (SMUL_1614 and SMUL_1613 and SMUL_1612) or (SMUL_0643 and SMUL_0642 and SMUL_0641 and SMUL_0640) or SMUL_0639 or SMUL_1615 or SMUL_0463

48. predicted ABC transporter of a standard alpha amino acid None
   L-leucine [periplasm] + ATP [cytosol] + H2O [cytosol] -> ADP [cytosol] + L-leucine [cytosol] + H+ [cytosol] + phosphate [cytosol]
   Genes: (SMUL_0467 and SMUL_0466 and SMUL_0465 and SMUL_0464) or (SMUL_1614 and SMUL_1613 and SMUL_1612) or (SMUL_0643 and SMUL_0642 and SMUL_0641 and SMUL_0640) or SMUL_0639 or SMUL_1615 or SMUL_0463

49. predicted ABC transporter of a standard alpha amino acid None
   ATP [cytosol] + H2O [cytosol] + L-glutamine [periplasm] -> ADP [cytosol] + L-glutamine [cytosol] + H+ [cytosol] + phosphate [cytosol]
   Genes: (SMUL_0467 and SMUL_0466 and SMUL_0465 and SMUL_0464) or (SMUL_1614 and SMUL_1613 and SMUL_1612) or (SMUL_0643 and SMUL_0642 and SMUL_0641 and SMUL_0640) or SMUL_0639 or SMUL_1615 or SMUL_0463

50. predicted ABC transporter of a standard alpha amino acid None
   L-tyrosine [periplasm] + ATP [cytosol] + H2O [cytosol] -> L-tyrosine [cytosol] + ADP [cytosol] + H+ [cytosol] + phosphate [cytosol]
   Genes: (SMUL_0467 and SMUL_0466 and SMUL_0465 and SMUL_0464) or (SMUL_1614 and SMUL_1613 and SMUL_1612) or (SMUL_0643 and SMUL_0642 and SMUL_0641 and SMUL_0640) or SMUL_0639 or SMUL_1615 or SMUL_0463

51. predicted ABC transporter of a standard alpha amino acid None
   L-cysteine [periplasm] + ATP [cytosol] + H2O [cytosol] -> ADP [cytosol] + phosphate [cytosol] + H+ [cytosol] + L-cysteine [cytosol]
   Genes: (SMUL_0467 and SMUL_0466 and SMUL_0465 and SMUL_0464) or (SMUL_1614 and SMUL_1613 and SMUL_1612) or (SMUL_0643 and SMUL_0642 and SMUL_0641 and SMUL_0640) or SMUL_0639 or SMUL_1615 or SMUL_0463

52. predicted ABC transporter of a standard alpha amino acid None
   ATP [cytosol] + H2O [cytosol] + L-phenylalanine [periplasm] -> L-phenylalanine [cytosol] + ADP [cytosol] + H+ [cytosol] + phosphate [cytosol]
   Genes: (SMUL_0467 and SMUL_0466 and SMUL_0465 and SMUL_0464) or (SMUL_1614 and SMUL_1613 and SMUL_1612) or (SMUL_0643 and SMUL_0642 and SMUL_0641 and SMUL_0640) or SMUL_0639 or SMUL_1615 or SMUL_0463

53. predicted ABC transporter of a standard alpha amino acid None
   L-asparagine [periplasm] + H2O [cytosol] + ATP [cytosol] -> L-asparagine [cytosol] + ADP [cytosol] + H+ [cytosol] + phosphate [cytosol]
   Genes: (SMUL_0467 and SMUL_0466 and SMUL_0465 and SMUL_0464) or (SMUL_1614 and SMUL_1613 and SMUL_1612) or (SMUL_0643 and SMUL_0642 and SMUL_0641 and SMUL_0640) or SMUL_0639 or SMUL_1615 or SMUL_0463

54. predicted ABC transporter of a standard alpha amino acid None
   ATP [cytosol] + H2O [cytosol] + L-arginine [periplasm] -> L-arginine [cytosol] + ADP [cytosol] + H+ [cytosol] + phosphate [cytosol]
   Genes: (SMUL_0467 and SMUL_0466 and SMUL_0465 and SMUL_0464) or (SMUL_1614 and SMUL_1613 and SMUL_1612) or (SMUL_0643 and SMUL_0642 and SMUL_0641 and SMUL_0640) or SMUL_0639 or SMUL_1615 or SMUL_0463

55. cation-transporting ATPase None
   Na+ [periplasm] + H2O [cytosol] + ATP [cytosol] -> ADP [cytosol] + phosphate [cytosol] + H+ [cytosol] + Na+ [cytosol]
   Genes: SMUL_2748

56. cation-transporting ATPase None
   ammonium [periplasm] + H2O [cytosol] + ATP [cytosol] -> ammonium [cytosol] + ADP [cytosol] + H+ [cytosol] + phosphate [cytosol]
   Genes: SMUL_2748

57. cation-transporting ATPase None
   K+ [periplasm] + ATP [cytosol] + H2O [cytosol] -> ADP [cytosol] + K+ [cytosol] + H+ [cytosol] + phosphate [cytosol]
   Genes: SMUL_2748

58. uracil permease None
   H+ [periplasm] + uracil [periplasm] -> H+ [cytosol] + uracil [cytosol]
   Genes: SMUL_3214

59. divalent anion:Na+ symporter None
   OH- [periplasm] + Na+ [periplasm] -> OH- [cytosol] + Na+ [cytosol]
   Genes: SMUL_1447

60. divalent anion:Na+ symporter None
   Na+ [periplasm] + nitrite [periplasm] -> Na+ [cytosol] + nitrite [cytosol]
   Genes: SMUL_1447

61. divalent anion:Na+ symporter None
   Na+ [periplasm] + sulfite [periplasm] -> Na+ [cytosol] + sulfite [cytosol]
   Genes: SMUL_1447

62. divalent anion:Na+ symporter None
   Na+ [periplasm] + selenide [periplasm] -> Na+ [cytosol] + selenide [cytosol]
   Genes: SMUL_1447

63. divalent anion:Na+ symporter None
   Na+ [periplasm] + bisulfite [periplasm] -> Na+ [cytosol] + bisulfite [cytosol]
   Genes: SMUL_1447

64. divalent anion:Na+ symporter None
   Na+ [periplasm] + selenate [periplasm] -> Na+ [cytosol] + selenate [cytosol]
   Genes: SMUL_1447

65. divalent anion:Na+ symporter None
   Na+ [periplasm] + sulfate [periplasm] -> Na+ [cytosol] + sulfate [cytosol]
   Genes: SMUL_1447

66. divalent anion:Na+ symporter None
   bicarbonate [periplasm] + Na+ [periplasm] -> bicarbonate [cytosol] + Na+ [cytosol]
   Genes: SMUL_1447

67. divalent anion:Na+ symporter None
   Na+ [periplasm] + superoxide [periplasm] -> Na+ [cytosol] + superoxide [cytosol]
   Genes: SMUL_1447

68. divalent anion:Na+ symporter None
   Na+ [periplasm] + molybdate [periplasm] -> Na+ [cytosol] + molybdate [cytosol]
   Genes: SMUL_1447

69. divalent anion:Na+ symporter None
   Na+ [periplasm] + thiosulfate [periplasm] -> Na+ [cytosol] + thiosulfate [cytosol]
   Genes: SMUL_1447

70. divalent anion:Na+ symporter None
   Na+ [periplasm] + tungstate [periplasm] -> tungstate [cytosol] + Na+ [cytosol]
   Genes: SMUL_1447

71. divalent anion:Na+ symporter None
   Na+ [periplasm] + HS- [periplasm] -> Na+ [cytosol] + HS- [cytosol]
   Genes: SMUL_1447

72. divalent anion:Na+ symporter None
   nitrate [periplasm] + Na+ [periplasm] -> Na+ [cytosol] + nitrate [cytosol]
   Genes: SMUL_1447

73. divalent anion:Na+ symporter None
   Na+ [periplasm] + arsenate [periplasm] -> Na+ [cytosol] + arsenate [cytosol]
   Genes: SMUL_1447

74. divalent anion:Na+ symporter None
   Na+ [periplasm] + chloride [periplasm] -> Na+ [cytosol] + chloride [cytosol]
   Genes: SMUL_1447

75. divalent anion:Na+ symporter None
   Na+ [periplasm] + phosphonate [periplasm] -> Na+ [cytosol] + phosphonate [cytosol]
   Genes: SMUL_1447

76. divalent anion:Na+ symporter None
   phosphate [periplasm] + Na+ [periplasm] -> Na+ [cytosol] + phosphate [cytosol]
   Genes: SMUL_1447

77. divalent anion:Na+ symporter None
   Na+ [periplasm] + PPPi [periplasm] -> Na+ [cytosol] + PPPi [cytosol]
   Genes: SMUL_1447

78. divalent anion:Na+ symporter None
   diphosphate [periplasm] + Na+ [periplasm] -> diphosphate [cytosol] + Na+ [cytosol]
   Genes: SMUL_1447

79. cation efflux pump None
   ammonium [cytosol] -> ammonium [periplasm]
   Genes: SMUL_2217

80. cation efflux pump None
   K+ [cytosol] -> K+ [periplasm]
   Genes: SMUL_2217

81. ammonium transporter None
   ammonium [periplasm] -> ammonium [cytosol]
   Genes: SMUL_0173 or SMUL_2217

82. predicted ABC transporter of glycine betaine None
   ATP [cytosol] + H2O [cytosol] + glycine betaine [periplasm] -> ADP [cytosol] + glycine betaine [cytosol] + H+ [cytosol] + phosphate [cytosol]
   Genes: SMUL_0013 and SMUL_0012 and SMUL_0011

83. periplasmic monocarboxylate binding protein of TRAP transport system None
   orotate [periplasm] -> orotate [cytosol]
   Genes: SMUL_1915

84. periplasmic monocarboxylate binding protein of TRAP transport system None
   (R)-pantoate [periplasm] -> (R)-pantoate [cytosol]
   Genes: SMUL_1915

85. periplasmic monocarboxylate binding protein of TRAP transport system None
   5-deoxy-D-glucuronate [periplasm] -> 5-deoxy-D-glucuronate [cytosol]
   Genes: SMUL_1915

86. periplasmic monocarboxylate binding protein of TRAP transport system None
   (S)-1-pyrroline-5-carboxylate [periplasm] -> (S)-1-pyrroline-5-carboxylate [cytosol]
   Genes: SMUL_1915

87. tellurite-resistancedicarboxylate transporter (TDT) family protein None
   chorismate [periplasm] -> chorismate [cytosol]
   Genes: SMUL_0738 or SMUL_0785 or SMUL_0786 or SMUL_2515 or SMUL_2516

88. tellurite-resistancedicarboxylate transporter (TDT) family protein None
   3-[(1-carboxyvinyl)oxy]benzoate [periplasm] -> 3-[(1-carboxyvinyl)oxy]benzoate [cytosol]
   Genes: SMUL_0738 or SMUL_0785 or SMUL_0786 or SMUL_2515 or SMUL_2516

89. tellurite-resistancedicarboxylate transporter (TDT) family protein None
   enol-oxaloacetate [periplasm] -> enol-oxaloacetate [cytosol]
   Genes: SMUL_0738 or SMUL_0785 or SMUL_0786 or SMUL_2515 or SMUL_2516

90. tellurite-resistancedicarboxylate transporter (TDT) family protein None
   (S)-malate [periplasm] -> (S)-malate [cytosol]
   Genes: SMUL_0738 or SMUL_0785 or SMUL_0786 or SMUL_2515 or SMUL_2516

91. K+-transporting ATPase EC-3.6.3.12
   K+ [periplasm] + ATP [cytosol] + H2O [cytosol] -> ADP [cytosol] + K+ [cytosol] + H+ [cytosol] + phosphate [cytosol]
   Genes: (SMUL_2969 and SMUL_2968 and SMUL_2967) or SMUL_2748

92. phosphate-transporting ATPase EC-3.6.3.27
   phosphate [periplasm] + ATP [cytosol] + H2O [cytosol] -> ADP [cytosol] + H+ [cytosol] + 2 phosphate [cytosol]
   Genes: (SMUL_2780 and SMUL_2779 and SMUL_2778 and SMUL_2777) or SMUL_2584 or SMUL_2587

93. Transport of a dipeptide None
   L-alanyl-L-leucine [periplasm] + H+ [periplasm] -> H+ [cytosol] + L-alanyl-L-leucine [cytosol]
   Genes: SMUL_1391 or SMUL_0581

94. Transport of a dipeptide None
   H+ [periplasm] + L-alanyl-glycine [periplasm] -> H+ [cytosol] + L-alanyl-glycine [cytosol]
   Genes: SMUL_1391 or SMUL_0581

95. Transport of a dipeptide None
   H+ [periplasm] + glycyl-L-asparagine [periplasm] -> glycyl-L-asparagine [cytosol] + H+ [cytosol]
   Genes: SMUL_1391 or SMUL_0581

96. Transport of a dipeptide None
   H+ [periplasm] + L-cysteinyl-glycine [periplasm] -> H+ [cytosol] + L-cysteinyl-glycine [cytosol]
   Genes: SMUL_1391 or SMUL_0581

97. Transport of a dipeptide None
   H+ [periplasm] + glycyl-L-proline [periplasm] -> H+ [cytosol] + glycyl-L-proline [cytosol]
   Genes: SMUL_1391 or SMUL_0581

98. Transport of a dipeptide None
   L-alanyl-L-threonine [periplasm] + H+ [periplasm] -> H+ [cytosol] + L-alanyl-L-threonine [cytosol]
   Genes: SMUL_1391 or SMUL_0581

99. Transport of a dipeptide None
   H+ [periplasm] + L-alanyl-L-aspartate [periplasm] -> H+ [cytosol] + L-alanyl-L-aspartate [cytosol]
   Genes: SMUL_1391 or SMUL_0581

100. Transport of a dipeptide None
   glycyl-L-aspartate [periplasm] + H+ [periplasm] -> H+ [cytosol] + glycyl-L-aspartate [cytosol]
   Genes: SMUL_1391 or SMUL_0581

101. Transport of a dipeptide None
   H+ [periplasm] + L-alanyl-L-glutamine [periplasm] -> H+ [cytosol] + L-alanyl-L-glutamine [cytosol]
   Genes: SMUL_1391 or SMUL_0581

102. Transport of a dipeptide None
   H+ [periplasm] + glycyl-L-glutamine [periplasm] -> H+ [cytosol] + glycyl-L-glutamine [cytosol]
   Genes: SMUL_1391 or SMUL_0581

103. Transport of a dipeptide None
   H+ [periplasm] + glycyl-L-methionine [periplasm] -> H+ [cytosol] + glycyl-L-methionine [cytosol]
   Genes: SMUL_1391 or SMUL_0581

104. Transport of a dipeptide None
   H+ [periplasm] + L-alanyl-L-histidine [periplasm] -> H+ [cytosol] + L-alanyl-L-histidine [cytosol]
   Genes: SMUL_1391 or SMUL_0581

105. Transport of a dipeptide None
   H+ [periplasm] + glycyl-L-glutamate [periplasm] -> H+ [cytosol] + glycyl-L-glutamate [cytosol]
   Genes: SMUL_1391 or SMUL_0581

106. Transport of a dipeptide None
   H+ [periplasm] + L-alanyl-L-glutamate [periplasm] -> H+ [cytosol] + L-alanyl-L-glutamate [cytosol]
   Genes: SMUL_1391 or SMUL_0581

107. Transport of a dipeptide None
   H+ [periplasm] + D-alanyl-D-alanine [periplasm] -> H+ [cytosol] + D-alanyl-D-alanine [cytosol]
   Genes: SMUL_1391 or SMUL_0581

108. Transport of a dipeptide None
   H+ [periplasm] + L-methionyl-L-alanine dipeptide [periplasm] -> H+ [cytosol] + L-methionyl-L-alanine dipeptide [cytosol]
   Genes: SMUL_1391 or SMUL_0581

109. ethanolamine permease None
   H+ [periplasm] + ethanolamine [periplasm] -> H+ [cytosol] + ethanolamine [cytosol]
   Genes: SMUL_3156

110. oligopeptide transport ATP-binding protein None
   L-alanyl-L-leucine [periplasm] + ATP [cytosol] + H2O [cytosol] -> ADP [cytosol] + L-alanyl-L-leucine [cytosol] + H+ [cytosol] + phosphate [cytosol]
   Genes: SMUL_1621

111. oligopeptide transport ATP-binding protein None
   ATP [cytosol] + H2O [cytosol] + L-alanyl-glycine [periplasm] -> L-alanyl-glycine [cytosol] + ADP [cytosol] + H+ [cytosol] + phosphate [cytosol]
   Genes: SMUL_1621

112. oligopeptide transport ATP-binding protein None
   glycyl-L-asparagine [periplasm] + ATP [cytosol] + H2O [cytosol] -> glycyl-L-asparagine [cytosol] + ADP [cytosol] + H+ [cytosol] + phosphate [cytosol]
   Genes: SMUL_1621

113. oligopeptide transport ATP-binding protein None
   L-cysteinyl-glycine [periplasm] + H2O [cytosol] + ATP [cytosol] -> L-cysteinyl-glycine [cytosol] + ADP [cytosol] + H+ [cytosol] + phosphate [cytosol]
   Genes: SMUL_1621

114. oligopeptide transport ATP-binding protein None
   H2O [cytosol] + glycyl-L-proline [periplasm] + ATP [cytosol] -> glycyl-L-proline [cytosol] + ADP [cytosol] + H+ [cytosol] + phosphate [cytosol]
   Genes: SMUL_1621

115. oligopeptide transport ATP-binding protein None
   ATP [cytosol] + H2O [cytosol] + L-alanyl-L-threonine [periplasm] -> ADP [cytosol] + L-alanyl-L-threonine [cytosol] + H+ [cytosol] + phosphate [cytosol]
   Genes: SMUL_1621

116. oligopeptide transport ATP-binding protein None
   L-alanyl-L-aspartate [periplasm] + ATP [cytosol] + H2O [cytosol] -> L-alanyl-L-aspartate [cytosol] + ADP [cytosol] + H+ [cytosol] + phosphate [cytosol]
   Genes: SMUL_1621

117. oligopeptide transport ATP-binding protein None
   ATP [cytosol] + glycyl-L-aspartate [periplasm] + H2O [cytosol] -> glycyl-L-aspartate [cytosol] + ADP [cytosol] + H+ [cytosol] + phosphate [cytosol]
   Genes: SMUL_1621

118. oligopeptide transport ATP-binding protein None
   ATP [cytosol] + H2O [cytosol] + L-alanyl-L-glutamine [periplasm] -> ADP [cytosol] + L-alanyl-L-glutamine [cytosol] + H+ [cytosol] + phosphate [cytosol]
   Genes: SMUL_1621

119. oligopeptide transport ATP-binding protein None
   glycyl-L-glutamine [periplasm] + ATP [cytosol] + H2O [cytosol] -> ADP [cytosol] + glycyl-L-glutamine [cytosol] + H+ [cytosol] + phosphate [cytosol]
   Genes: SMUL_1621

120. oligopeptide transport ATP-binding protein None
   ATP [cytosol] + glycyl-L-methionine [periplasm] + H2O [cytosol] -> glycyl-L-methionine [cytosol] + ADP [cytosol] + H+ [cytosol] + phosphate [cytosol]
   Genes: SMUL_1621

121. oligopeptide transport ATP-binding protein None
   ATP [cytosol] + H2O [cytosol] + L-alanyl-L-histidine [periplasm] -> L-alanyl-L-histidine [cytosol] + ADP [cytosol] + H+ [cytosol] + phosphate [cytosol]
   Genes: SMUL_1621

122. oligopeptide transport ATP-binding protein None
   ATP [cytosol] + H2O [cytosol] + glycyl-L-glutamate [periplasm] -> glycyl-L-glutamate [cytosol] + ADP [cytosol] + phosphate [cytosol] + H+ [cytosol]
   Genes: SMUL_1621